CoA synthesis in Vibrio furnissii NCTC 11218
Subsystem of AGORA 1.03 Vibrio furnissii NCTC 11218, a genome-scale metabolic model of Vibrio furnissii NCTC 11218. It holds 13 reactions and 13 genes.

1. ATP:Pantothenate 4-Phosphotransferase (r0578)
   ATP + pantetheine <-> ADP + H+ + Pantetheine 4-phosphate  (cytosol)
   Genes: g.3645.peg.3488

2. Phosphopantetheine Adenylyltransferase (Ec 2.7.7.3) (PTPAT)
   ATP + H+ + Pantetheine 4-phosphate -> Dephospho-CoA + Diphosphate  (cytosol)
   Genes: 903510.3.peg.141

3. Dephospho Coenzyme A Kinase (DPCOAK), EC 2.7.1.24
   ATP + Dephospho-CoA -> ADP + CoA + H+  (cytosol)
   Genes: 903510.3.peg.827

4. 2 dehydropantoate formaldehyde lyase 3 methyl 2 oxobutanoate forming (2DHPL)
   2-Dehydropantoate <-> 3-methyl-2-oxobutanoate + formaldehyde  (cytosol)
   Genes: g.3645.peg.4484

5. 3-methyl-2-oxobutanoate hydroxymethyltransferase (MOHMT), EC 2.1.2.11
   3-methyl-2-oxobutanoate + H2O + 5,10-Methylenetetrahydrofolate -> 2-Dehydropantoate + 5,6,7,8-Tetrahydrofolate  (cytosol)
   Genes: 903510.3.peg.849

6. 2 dehydropantoate 2 reductase (DPRr)
   2-Dehydropantoate + H+ + NADPH <-> NADP+ + (R)-Pantoate  (cytosol)
   Genes: 903510.3.peg.2738 or 903510.3.peg.4362

7. pantothenate synthase (PANTS), EC 6.3.2.1
   beta-alanine + ATP + (R)-Pantoate -> AMP + H+ + (R)-Pantothenate + Diphosphate  (cytosol)
   Genes: 903510.3.peg.848

8. Pantothenate Kinase (PNTK), EC 2.7.1.33
   ATP + (R)-Pantothenate -> D-4-Phosphopantothenate + ADP + H+  (cytosol)
   Genes: 903510.3.peg.43

9. Phosphopantothenate-Cysteine Ligase (PPNCL3), EC 6.3.2, 6.3.2.5
   D-4-Phosphopantothenate + ATP + L-cysteine -> N-((R)-4-Phosphopantothenoyl)-L-cysteine + AMP + H+ + Diphosphate  (cytosol)
   Genes: 903510.3.peg.149

10. Phosphopantothenoylcysteine Decarboxylase (PPCDC), EC 4.1.1.36
   N-((R)-4-Phosphopantothenoyl)-L-cysteine + H+ -> CO2 + Pantetheine 4-phosphate  (cytosol)
   Genes: 903510.3.peg.149

11. (R)-4-Phosphopantothenate:L-Cysteine Ligase Ec:6.3.2.5 (r0671)
   D-4-Phosphopantothenate + CTP + L-cysteine -> N-((R)-4-Phosphopantothenoyl)-L-cysteine + CMP + H+ + Diphosphate  (cytosol)
   Genes: g.3645.peg.564

12. acyl-carrier protein synthase (ACPS1), EC 2.7.8.7
   apoprotein + CoA -> acyl carrier protein + H+ + adenosine 3,5-bismonophosphate(4-)  (cytosol)
   Genes: g.3645.peg.4073

13. [acyl-carrier-protein] phosphodiesterase (ACPpds), EC 3.1.4.14
   acyl carrier protein + H2O -> apoprotein + H+ + Pantetheine 4-phosphate  (cytosol)
   Genes: g.3645.peg.3100